One subsystem of GCA_010120595.1 (dienerlab/2026_strain_course), a genome-scale metabolic model of an organism or community that the file does not name: 19 reactions and 5 genes.

1. ATP:2'-deoxy-5-hydroxymethylcytidine-5'-diphosphate phosphotransferase, EC 2.7.4.6
   ATP + 2'-Deoxy-5-hydroxymethylcytidine-5'-diphosphate ⇌ ADP + 2'-Deoxy-5-hydroxymethylcytidine-5'-triphosphate  (cytosol)
   Genes: CP038020_1_1501

2. ATP:UDP phosphotransferase, EC 2.7.4.6
   ATP + UDP ⇌ ADP + UTP  (cytosol)
   Genes: CP038020_1_1501

3. ATP:GDP phosphotransferase, EC 2.7.4.6
   ATP + GDP ⇌ ADP + GTP  (cytosol)
   Genes: CP038020_1_1501

4. ATP:nucleoside-diphosphate phosphotransferase, EC 2.7.4.6
   ATP + NDP ⇌ ADP + NTP  (cytosol)
   Genes: CP038020_1_1501

5. ATP:CDP phosphotransferase, EC 2.7.4.6
   ATP + CDP ⇌ ADP + CTP  (cytosol)
   Genes: CP038020_1_1501

6. ATP:IDP phosphotransferase, EC 2.7.4.6
   ATP + IDP ⇌ ADP + ITP  (cytosol)
   Genes: CP038020_1_1501

7. IMP:NAD+ oxidoreductase, EC 1.1.1.205
   H2O + NAD + IMP ⇌ H+ + NADH + XMP  (cytosol)
   Genes: CP038020_1_402

8. Xanthosine-5'-phosphate:ammonia ligase (AMP-forming), EC 6.3.5.2
   ATP + NH3 + XMP → PPi + 3 H+ + AMP + GMP  (cytosol)
   Genes: CP038020_1_1482

9. ATP:GMP phosphotransferase, EC 2.7.4.8
   H+ + ATP + GMP ⇌ ADP + GDP  (cytosol)
   Genes: CP038020_1_1995

10. Xanthosine-5'-phosphate:L-glutamine amido-ligase (AMP-forming), EC 6.3.5.2
   H2O + ATP + L-Glutamine + XMP → PPi + 3 H+ + AMP + L-Glutamate + GMP  (cytosol)
   Genes: CP038020_1_1482

11. ATP:dADP phosphotransferase, EC 2.7.4.6
   ATP + dADP ⇌ ADP + dATP  (cytosol)
   Genes: CP038020_1_1501

12. ATP:(d)GMP phosphotransferase, EC 2.7.4.12, 2.7.4.13, 2.7.4.9
   H+ + ATP + dGMP ⇌ ADP + dGDP  (cytosol)
   Genes: CP038020_1_1995 or CP038020_1_968

13. ATP:dGDP phosphotransferase, EC 2.7.4.6
   ATP + dGDP ⇌ ADP + dGTP  (cytosol)
   Genes: CP038020_1_1501

14. ATP:dTDP phosphotransferase, EC 2.7.4.6
   ATP + dTDP ⇌ ADP + TTP  (cytosol)
   Genes: CP038020_1_1501

15. ATP:dCDP phosphotransferase, EC 2.7.4.6
   ATP + dCDP ⇌ ADP + dCTP  (cytosol)
   Genes: CP038020_1_1501

16. ATP:dUDP phosphotransferase, EC 2.7.4.6
   ATP + dUDP ⇌ ADP + dUTP  (cytosol)
   Genes: CP038020_1_1501

17. ATP:dIDP phosphotransferase, EC 2.7.4.6
   ATP + dIDP ⇌ ADP + dITP  (cytosol)
   Genes: CP038020_1_1501

18. 6-thioinosine 5'-monophosphate:NAD+ oxidoreductase, EC 1.1.1.205
   H2O + NAD + 6-Thioinosine 5'-monophosphate ⇌ H+ + NADH + 6-Thioxanthine 5'-monophosphate  (cytosol)
   Genes: CP038020_1_402

19. 6-thioxanthine 5'-monophosphate:L-glutamine amido-ligase (AMP-forming), EC 6.3.5.2
   H2O + ATP + L-Glutamine + 6-Thioxanthine 5'-monophosphate → PPi + 3 H+ + AMP + L-Glutamate + 6-Thioguanosine monophosphate  (cytosol)
   Genes: CP038020_1_1482

Subsystem: guanosine ribonucleotides de novo biosynthesis